Path2Models BMID000000141582: D-Alanine metabolism
Organism: Polaromonas naphthalenivorans (strain CJ2)
3 reactions and 5 genes.
The model assigns no subsystems; reactions are grouped by the KEGG pathway of their KEGG reaction, so a group may be only a fragment of its pathway. Arrows are two-way because the pipeline did not curate directions.

- H(+) + D-alanyl-D-alanine + ADP + phosphate <-> 2 D-alanine zwitterion + ATP in the intracellular. D-alanine:D-alanine ligase (ADP-forming) (EC 6.3.2.4), encoded by Pnap_3415 or MetaCyc_GJ8X_3464_MONOMER.
- pyruvate + D-glutamate <-> D-alanine zwitterion + 2-oxoglutarate in the intracellular. D-Alanine:2-oxoglutarate aminotransferase (EC 2.6.1.21), encoded by Pnap_0246.
- D-alanine zwitterion <-> L-alanine zwitterion in the intracellular. alanine racemase (EC 5.1.1.1), encoded by Pnap_0131 or MetaCyc_GJ8X_131_MONOMER.